AGORA2 Salmonella enterica subsp enterica serovar Enteritidis str 622731 39: Biotin metabolism
Organism: Salmonella enterica subsp enterica serovar Enteritidis str 622731 39
17 reactions and 9 genes.

1. 8-amino-7-oxononanoate synthase, EC 2.3.1.47
   L-alanine + proton + Pimeloyl-CoA <-> 8-Amino-7-oxononanoate + Carbon dioxide + Coenzyme A  (cytosol)

2. adenosylmethionine-8-amino-7-oxononanoate transaminase, EC 2.6.1.62
   8-Amino-7-oxononanoate + S-Adenosyl-L-methionine <-> S-Adenosyl-4-methylthio-2-oxobutanoate + 7,8-Diaminononanoate  (cytosol)
   Genes: 887064.3.1653.peg

3. dethiobiotin synthase, EC 6.3.3.3
   ATP + Carbon dioxide + 7,8-Diaminononanoate -> ADP + Dethiobiotin + 3 proton + hydrogenphosphate  (cytosol)
   Genes: 887064.3.1657.peg or 887064.3.2840.peg

4. Biotin synthase, EC 2.8.1.6
   S-Adenosyl-L-methionine + Dethiobiotin + Sulfur -> Biotin + 5-Deoxyadenosine + proton + L-methionine  (cytosol)
   Genes: 887064.3.1654.peg

5. Biotin sulfoxide reductase, EC 1.-.-.-
   d-biotin d-sulfoxide + proton + Nicotinamide adenine dinucleotide - reduced -> Biotin + Water + Nicotinamide adenine dinucleotide  (cytosol)
   Genes: SEEE3139_RS28365

6. Biotin sulfoxide reductase, EC 1.-.-.-
   d-biotin d-sulfoxide + proton + Nicotinamide adenine dinucleotide phosphate - reduced -> Biotin + Water + Nicotinamide adenine dinucleotide phosphate  (cytosol)
   Genes: SEEE3139_RS28365

7. biotin-carboxyl-carrier-protein:carbon-dioxide ligase (ADP-forming)
   Holocarboxylase (biotin covalent bound to Lys residue of apoC) + ATP + Bicarbonate -> ADP + Carboxybiotin-carboxyl-carrier protein + proton + hydrogenphosphate  (cytosol)
   Genes: SEEE3139_RS24915 and SEEE3139_RS24920 and SEEE3139_RS38740 and unknown gene

8. Malonyl-CoA methyltransferase BioC, EC 2.1.1.197
   S-Adenosyl-L-methionine + Malonyl-CoA -> S-Adenosyl-L-homocysteine + Malonyl-CoA methyl ester  (cytosol)

9. Malonyl-CoA condensation catalyzed by FabH
   proton + Malonyl-[acyl-carrier protein] + Malonyl-CoA methyl ester -> 3-ketoglutaryl-ACP methyl ester + Carbon dioxide + Coenzyme A  (cytosol)

10. 3-ketoacyl-ACP-reductase (FabG)
   3-ketoglutaryl-ACP methyl ester + proton + Nicotinamide adenine dinucleotide phosphate - reduced -> 3-hydroxyglutaryl-ACP methyl ester + Nicotinamide adenine dinucleotide phosphate  (cytosol)

11. 3-hydroxyacyl-ACP-dehydratase (FabZ)
   3-hydroxyglutaryl-ACP methyl ester -> Enoylglutaryl-ACP methyl ester + Water  (cytosol)

12. Enoyl-ACP-reductase (FabI)
   Enoylglutaryl-ACP methyl ester + proton + Nicotinamide adenine dinucleotide phosphate - reduced -> Glutaryl-ACP methyl ester + Nicotinamide adenine dinucleotide phosphate  (cytosol)

13. Glutaryl-ACP condensation catalyzed by FabB or FabF
   Glutaryl-ACP methyl ester + proton + Malonyl-[acyl-carrier protein] -> 3-ketopimeloyl-ACP methyl ester + acyl carrier protein + Carbon dioxide  (cytosol)

14. 3-ketoacyl-ACP-reductase (FabG)
   3-ketopimeloyl-ACP methyl ester + proton + Nicotinamide adenine dinucleotide phosphate - reduced -> 3-hydroxypimeloyl-ACP methyl ester + Nicotinamide adenine dinucleotide phosphate  (cytosol)

15. 3-hydroxyacyl-ACP-dehydratase (FabZ)
   3-hydroxypimeloyl-ACP methyl ester -> Enoylpimeloyl-ACP methyl ester + Water  (cytosol)

16. Enoyl-ACP-reductase (FabI)
   Enoylpimeloyl-ACP methyl ester + proton + Nicotinamide adenine dinucleotide phosphate - reduced -> Nicotinamide adenine dinucleotide phosphate + Pimeloyl-ACP methyl ester  (cytosol)

17. Cleavage of ester from pimeloyl-ACP methyl ester (BioH), EC 3.1.1.85
   Water + Pimeloyl-ACP methyl ester -> proton + methanol + Pimeloyl-ACP  (cytosol)
   Genes: 887064.3.744_4.peg

Genes: 887064.3.1653.peg, SEEE3139_RS28365, SEEE3139_RS24915, SEEE3139_RS24920, SEEE3139_RS38740, 887064.3.1654.peg, 887064.3.1657.peg, 887064.3.2840.peg, 887064.3.744_4.peg